CoA synthesis in Ruminococcaceae nov ERR2221397
Subsystem of AGORA2 Ruminococcaceae nov ERR2221397, a genome-scale metabolic model of Ruminococcaceae nov ERR2221397, version 2.01. It holds 10 reactions and 7 genes.

1. acyl-carrier protein synthase (ACPS1), EC 2.7.8.7
   apoprotein + CoA -> acyl carrier protein + H+ + adenosine 3,5-bismonophosphate(4-)  (cytosol)
   MetaNetX MNXR81542

2. 3-methyl-2-oxobutanoate hydroxymethyltransferase (MOHMT), EC 2.1.2.11
   3-methyl-2-oxobutanoate + H2O + 5,10-Methylenetetrahydrofolate -> 2-Dehydropantoate + 5,6,7,8-Tetrahydrofolate  (cytosol)
   Genes: ERR2221397.contigs.RAST.CDS.2303
   MetaNetX MNXR3626

3. 2 dehydropantoate 2 reductase (DPRr), EC 1.1.1.169
   2-Dehydropantoate + H+ + NADPH <-> NADP+ + (R)-Pantoate  (cytosol)
   Genes: ERR2221397.contigs.RAST.CDS.1714
   MetaNetX MNXR1788

4. pantothenate synthase (PANTS), EC 6.3.2.1
   beta-alanine + ATP + (R)-Pantoate -> AMP + H+ + (R)-Pantothenate + Diphosphate  (cytosol)
   Genes: ERR2221397.contigs.RAST.CDS.2302
   MetaNetX MNXR4088

5. Pantothenate Kinase (PNTK), EC 2.7.1.33
   ATP + (R)-Pantothenate -> D-4-Phosphopantothenate + ADP + H+  (cytosol)
   Genes: ERR2221397.contigs.RAST.CDS.88
   Rhea 16376; KEGG R03018; MetaNetX MNXR103050

6. Phosphopantothenate-Cysteine Ligase (PPNCL3), EC 6.3.2.-, 6.3.2.5
   D-4-Phosphopantothenate + ATP + L-cysteine -> N-((R)-4-Phosphopantothenoyl)-L-cysteine + AMP + H+ + Diphosphate  (cytosol)
   Genes: ERR2221397.contigs.RAST.CDS.1472
   Rhea 25159; KEGG R04230; MetaNetX MNXR103120

7. Phosphopantothenoylcysteine Decarboxylase (PPCDC), EC 4.1.1.36
   N-((R)-4-Phosphopantothenoyl)-L-cysteine + H+ -> CO2 + Pantetheine 4-phosphate  (cytosol)
   Genes: ERR2221397.contigs.RAST.CDS.1472 and ERR2221397.contigs.RAST.CDS.1472
   Rhea 16796; KEGG R03269; MetaNetX MNXR103098

8. Phosphopantetheine Adenylyltransferase (Ec 2.7.7.3) (PTPAT)
   ATP + H+ + Pantetheine 4-phosphate -> Dephospho-CoA + Diphosphate  (cytosol)
   Genes: ERR2221397.contigs.RAST.CDS.1615
   MetaNetX MNXR4514

9. Dephospho Coenzyme A Kinase (DPCOAK), EC 2.7.1.24
   ATP + Dephospho-CoA -> ADP + CoA + H+  (cytosol)
   Genes: ERR2221397.contigs.RAST.CDS.1052
   Rhea 18248; KEGG R00130; MetaNetX MNXR97762

10. (R)-4-Phosphopantothenate:L-Cysteine Ligase Ec:6.3.2.5 (r0671)
   D-4-Phosphopantothenate + CTP + L-cysteine -> N-((R)-4-Phosphopantothenoyl)-L-cysteine + CMP + H+ + Diphosphate  (cytosol)
   Genes: ERR2221397.contigs.RAST.CDS.1472
   MetaNetX MNXR4400